AGORA2 Lactococcus garvieae 21881: Vitamin B12 metabolism
Organism: Lactococcus garvieae 21881
6 reactions.
Reactions are grouped by the subsystem they have in other AGORA2 strains.

1. Cobinamide adenyltransferase, EC 2.5.1.17
   ATP + Cobinamide + H+ <-> Adenosyl cobinamide + triphosphate(5-)  (cytoplasm)

2. Adenosyl cobinamide kinase, EC 2.7.1.156
   Adenosyl cobinamide + ATP -> Adenosyl cobinamide phosphate + ADP + H+  (cytoplasm)

3. Adenosyl cobinamide phosphate guanyltransferase, EC 2.7.1.156
   Adenosyl cobinamide phosphate + GTP + H+ -> Adenosine-GDP-cobinamide + Diphosphate  (cytoplasm)

4. Adenosylcobalamin 5-phosphate synthase, EC 3.1.3.73
   Adenosine-GDP-cobinamide + N1-(alpha-D-ribosyl)-5,6-dimethylbenzimidazole -> Adenosylcobalamin + GMP + H+  (cytoplasm)

5. Oxygen Independent coproporphyrinogen-III oxidase, EC 1.3.99.22
   2 S-Adenosyl-L-methionine + Coproporphyrinogen III -> 2 CO2 + 2 5-Deoxyadenosine + 2 L-methionine + Protoporphyrinogen IX  (cytoplasm)

6. alpha-ribazole 5-phosphate phosphatase, EC 3.1.3.-
   N1-(5-Phospho-alpha-D-ribosyl)-5,6-dimethylbenzimidazole + H2O -> phosphate + N1-(alpha-D-ribosyl)-5,6-dimethylbenzimidazole  (cytoplasm)